Lipopolysaccharide biosynthesis in Lachnospiraceae bacterium AD3010
Subsystem of 1410621.0 (lanl/friendlyNets), a genome-scale metabolic model of Lachnospiraceae bacterium AD3010. It holds 6 reactions and 8 genes.
The model file names no subsystems; reactions are grouped by the subsystem or pathway that their identifiers have in BiGG, VMH, KEGG or MetaCyc, so a group may be only a fragment of its pathway.

- H2O + Phosphoenolpyruvate + D-Arabinose5-phosphate => 3-Deoxy-D-manno-octulosonate8-phosphate + Phosphate in the cytosol. phosphoenolpyruvate:D-arabinose-5-phosphate C-(1-carboxyvinyl)transferase (phosphate-hydrolysing, 2-carboxy-2-oxoethyl-forming) (EC 2.5.1.55, 4.1.2.16), encoded by MCX4268725.1.
- H2O + 3-Deoxy-D-manno-octulosonate8-phosphate => KDO + Phosphate in the cytosol. 3-Deoxy-D-manno-octulosonate-8-phosphate 8-phosphohydrolase (EC 3.1.3.45), encoded by MCX4268726.1.
- Sedoheptulose7-phosphate <=> D-Glycero-D-manno-heptose7-phosphate in the cytosol. D-glycero-beta-D-manno-heptose-7-phosphate aldose-ketose-isomerase (EC 5.3.1.28), encoded by MCX4267585.1.
- UDP-N-acetylglucosamine + H+ + HMA => UDP-3-O-(beta-hydroxymyristoyl)-N-acetylglucosamine + ACP in the cytosol. (R)-3-Hydroxytetradecanoly-[acyl-carrier-protein]:UDP-N-acetyl-glucosamine 3-O-(3-hydroxytetradecanoyl)transferase (EC 2.3.1.129), encoded by MCX4267971.1 or MCX4269687.1 or MCX4269510.1.
- Sedoheptulose7-phosphate <=> (5R)-5-[(1R)-1-hydroxy-2-(phosphonatooxy)ethyl]-alpha-D-lyxopyranose in the cytosol. D-glycero-alpha-D-manno-heptose 7-phosphate aldose-ketose-isomerase (EC 5.3.1.28), encoded by MCX4267585.1.
- ATP + (5R)-5-[(1R)-1-hydroxy-2-(phosphonatooxy)ethyl]-alpha-D-lyxopyranose => (5R)-5-[(1R)-1-hydroxy-2-(phosphonatooxy)ethyl]-1-O-phosphonato-alpha-D-lyxopyranose + ADP + H+ in the cytosol. ATP:D-glycero-alpha-D-manno-heptose 7-phosphate 1-phosphotransferase (EC 2.7.1.168), encoded by MCX4268068.1 or MCX4267586.1.